A KEGG organism pathway
Organism: Idiomarina piscisalsi (Prokaryotes > Bacteria > other Gammaproteobacteria > Idiomarina)
Projected from a reference pathway through KEGG orthologs, so not all of it need apply to this organism.

Reaction sequence 1:
Step 1: L-Glutamate => L-Glutamyl-tRNA(Glu). tRNA(Glu) + L-Glutamate + ATP <=> L-Glutamyl-tRNA(Glu) + Diphosphate + AMP (R05578, EC 6.1.1.17). Catalysed by glutamyl-tRNA synthetase: CEW91_04180.
Step 2: L-Glutamyl-tRNA(Glu) => (S)-4-Amino-5-oxopentanoate. L-Glutamyl-tRNA(Glu) + NADPH + H+ <=> (S)-4-Amino-5-oxopentanoate + tRNA(Glu) + NADP+ (R04109, EC 1.2.1.70). Catalysed by glutamyl-tRNA reductase: CEW91_07970.
Step 3: (S)-4-Amino-5-oxopentanoate => 5-Aminolevulinate. 5-Aminolevulinate <=> (S)-4-Amino-5-oxopentanoate (R02272, EC 5.4.3.8). Catalysed by glutamate-1-semialdehyde 2,1-aminomutase: hemL (CEW91_01900), hemL (CEW91_01990).
Step 4: 5-Aminolevulinate => Porphobilinogen. 2 5-Aminolevulinate <=> Porphobilinogen + 2 H2O (R00036, EC 4.2.1.24). Catalysed by porphobilinogen synthase: CEW91_01255.
Step 5: Porphobilinogen => Hydroxymethylbilane. 4 Porphobilinogen + H2O <=> Hydroxymethylbilane + 4 Ammonia (R00084, EC 2.5.1.61). Catalysed by hydroxymethylbilane synthase: CEW91_00325.
Step 6: Hydroxymethylbilane => Uroporphyrinogen III. Hydroxymethylbilane <=> Uroporphyrinogen III + H2O (R03165, EC 4.2.1.75). Catalysed by uroporphyrinogen III methyltransferase / synthase: CEW91_00320.
Step 7: Uroporphyrinogen III => Coproporphyrinogen III. Uroporphyrinogen III <=> Coproporphyrinogen III + 4 CO2 (R03197, EC 4.1.1.37). Catalysed by uroporphyrinogen decarboxylase: CEW91_01545.
Step 8: Coproporphyrinogen III => Protoporphyrinogen IX. Coproporphyrinogen III + Oxygen <=> Protoporphyrinogen IX + 2 CO2 + 2 H2O (R03220, EC 1.3.3.3). Catalysed by coproporphyrinogen III oxidase: CEW91_12165. Alternatively: Coproporphyrinogen III + 2 S-Adenosyl-L-methionine <=> Protoporphyrinogen IX + 2 CO2 + 2 L-Methionine + 2 5'-Deoxyadenosine (R06895, EC 1.3.98.3). Catalysed by oxygen-independent coproporphyrinogen III oxidase: hemN (CEW91_11575).
Step 9: Protoporphyrinogen IX => Protoporphyrin. Protoporphyrinogen IX + 3 Acceptor <=> Protoporphyrin + 3 Reduced acceptor (R12605, EC 1.3.99.-). Catalysed by protoporphyrinogen IX oxidase: CEW91_01910, CEW91_02000.
Step 10: Protoporphyrin => Heme. Protoporphyrin + Fe2+ <=> Heme + 2 H+ (R00310, EC 4.98.1.1). Catalysed by protoporphyrin/coproporphyrin ferrochelatase: CEW91_01365.

Reaction sequence 2:
Step 1: GTP => 2,5-Diamino-6-(5-phospho-D-ribosylamino)pyrimidin-4(3H)-one. GTP + 4 H2O <=> Formate + 2,5-Diamino-6-(5-phospho-D-ribosylamino)pyrimidin-4(3H)-one + 2 Orthophosphate (R00425, EC 3.5.4.25). Catalysed by 3,4-dihydroxy 2-butanone 4-phosphate synthase / GTP cyclohydrolase II: ribB (CEW91_03770).
Step 2: 2,5-Diamino-6-(5-phospho-D-ribosylamino)pyrimidin-4(3H)-one => 5-Amino-6-(5'-phosphoribosylamino)uracil. 2,5-Diamino-6-(5-phospho-D-ribosylamino)pyrimidin-4(3H)-one + H2O <=> 5-Amino-6-(5'-phosphoribosylamino)uracil + Ammonia (R03459, EC 3.5.4.26). Catalysed by diaminohydroxyphosphoribosylaminopyrimidine deaminase / 5-amino-6-(5-phosphoribosylamino)uracil reductase: ribD (CEW91_03765).
Step 3: 5-Amino-6-(5'-phosphoribosylamino)uracil => 5-Amino-6-(5'-phospho-D-ribitylamino)uracil. 5-Amino-6-(5'-phospho-D-ribitylamino)uracil + NADP+ <=> 5-Amino-6-(5'-phosphoribosylamino)uracil + NADPH + H+ (R03458, EC 1.1.1.193). Catalysed by diaminohydroxyphosphoribosylaminopyrimidine deaminase / 5-amino-6-(5-phosphoribosylamino)uracil reductase: ribD.
Step 4: 5-Amino-6-(5'-phospho-D-ribitylamino)uracil => 5-Amino-6-(1-D-ribitylamino)uracil. 5-Amino-6-(5'-phospho-D-ribitylamino)uracil + H2O <=> 5-Amino-6-(1-D-ribitylamino)uracil + Orthophosphate (R07280, EC 3.1.3.104). Catalysed by FMN hydrolase / 5-amino-6-(5-phospho-D-ribitylamino)uracil phosphatase: CEW91_00350.
Step 5: New starting compound: D-Ribulose 5-phosphate => L-3,4-Dihydroxybutan-2-one 4-phosphate. D-Ribulose 5-phosphate <=> L-3,4-Dihydroxybutan-2-one 4-phosphate + Formate (R07281, EC 4.1.99.12). Catalysed by 3,4-dihydroxy 2-butanone 4-phosphate synthase / GTP cyclohydrolase II: ribB.
Step 6: 5-Amino-6-(1-D-ribitylamino)uracil + L-3,4-Dihydroxybutan-2-one 4-phosphate => 6,7-Dimethyl-8-(D-ribityl)lumazine. 5-Amino-6-(1-D-ribitylamino)uracil + L-3,4-Dihydroxybutan-2-one 4-phosphate <=> 6,7-Dimethyl-8-(D-ribityl)lumazine + 2 H2O + Orthophosphate (R04457, EC 2.5.1.78). Catalysed by 6,7-dimethyl-8-ribityllumazine synthase: CEW91_02445.
Step 7: 6,7-Dimethyl-8-(D-ribityl)lumazine => Riboflavin. 2 6,7-Dimethyl-8-(D-ribityl)lumazine <=> Riboflavin + 5-Amino-6-(1-D-ribitylamino)uracil (R00066, EC 2.5.1.9). Catalysed by riboflavin synthase: CEW91_05710.
Step 8: Riboflavin => FMN. ATP + Riboflavin <=> ADP + FMN (R00549, EC 2.7.1.26). Catalysed by riboflavin kinase / FMN adenylyltransferase: ribF (CEW91_09050).
Step 9: FMN => FAD. ATP + FMN <=> Diphosphate + FAD (R00161, EC 2.7.7.2). Catalysed by riboflavin kinase / FMN adenylyltransferase: ribF.

Reaction sequence 3:
Step 1: Chorismate <=> 4-Hydroxybenzoate. 4-Hydroxybenzoate + Pyruvate <=> Chorismate (R01302, EC 4.1.3.40). Catalysed by chorismate lyase: CEW91_11240.
Step 2: 4-Hydroxybenzoate + all-trans-Polyprenyl diphosphate => 4-Hydroxy-3-polyprenylbenzoate. all-trans-Polyprenyl diphosphate + 4-Hydroxybenzoate <=> 4-Hydroxy-3-polyprenylbenzoate + Diphosphate (R05000, EC 2.5.1.39). Catalysed by 4-hydroxybenzoate polyprenyltransferase: CEW91_11245.
Step 3: 4-Hydroxy-3-polyprenylbenzoate => 2-Polyprenylphenol. 2-Polyprenylphenol + CO2 <=> 4-Hydroxy-3-polyprenylbenzoate (R04985, EC 4.1.1.98). Catalysed by 4-hydroxy-3-polyprenylbenzoate decarboxylase: CEW91_01280; flavin prenyltransferase: CEW91_01825.
Step 4: 2-Polyprenylphenol => 2-Polyprenyl-6-hydroxyphenol. 2-Polyprenylphenol + NADPH + H+ + Oxygen <=> 2-Polyprenyl-6-hydroxyphenol + NADP+ + H2O (R08768, EC 1.14.13.240). Catalysed by 2-polyprenylphenol 6-hydroxylase: CEW91_02675.
Step 5: 2-Polyprenyl-6-hydroxyphenol => 2-Polyprenyl-6-methoxyphenol. 2-Polyprenyl-6-hydroxyphenol + S-Adenosyl-L-methionine <=> 2-Polyprenyl-6-methoxyphenol + S-Adenosyl-L-homocysteine (R08769, EC 2.1.1.222). Catalysed by 2-polyprenyl-6-hydroxyphenyl methylase / 3-demethylubiquinone-9 3-methyltransferase: CEW91_05915.
Step 6: 2-Polyprenyl-6-methoxyphenol => 2-Methoxy-6-all-trans-polyprenyl-1,4-benzoquinol. 2-Polyprenyl-6-methoxyphenol + Oxygen <=> 2-Methoxy-6-all-trans-polyprenyl-1,4-benzoquinol + H2O (R12658, EC 1.14.13.-). Catalysed by 2-octaprenyl-6-methoxyphenol hydroxylase: ubiH (CEW91_02670).
Step 7: 2-Methoxy-6-all-trans-polyprenyl-1,4-benzoquinol => 5-Methoxy-2-methyl-3-(all-trans-polyprenyl)benzene-1,4-diol. S-Adenosyl-L-methionine + 2-Methoxy-6-all-trans-polyprenyl-1,4-benzoquinol <=> S-Adenosyl-L-homocysteine + 5-Methoxy-2-methyl-3-(all-trans-polyprenyl)benzene-1,4-diol (R09737, EC 2.1.1.201). Catalysed by demethylmenaquinone methyltransferase / 2-methoxy-6-polyprenyl-1,4-benzoquinol methylase: CEW91_01215.
Step 8: 5-Methoxy-2-methyl-3-(all-trans-polyprenyl)benzene-1,4-diol => 3-Demethylubiquinol. 5-Methoxy-2-methyl-3-(all-trans-polyprenyl)benzene-1,4-diol + Reduced acceptor + Oxygen <=> 3-Demethylubiquinol + Acceptor + H2O (R12067, EC 1.14.99.60). Catalysed by 3-demethoxyubiquinol 3-hydroxylase: CEW91_08060.
Step 9: 3-Demethylubiquinol => Ubiquinol. S-Adenosyl-L-methionine + 3-Demethylubiquinol <=> S-Adenosyl-L-homocysteine + Ubiquinol (R12657, EC 2.1.1.64). Catalysed by 2-polyprenyl-6-hydroxyphenyl methylase / 3-demethylubiquinone-9 3-methyltransferase: CEW91_05915.

Reaction sequence 4 (genes listed for only part of it):
Step 1: Sulfur-carrier protein => Adenylyl-[sulfur-carrier protein]. Sulfur-carrier protein + ATP <=> Adenylyl-[sulfur-carrier protein] + Diphosphate (R07459, EC 2.7.7.73). Catalysed by sulfur carrier protein ThiS adenylyltransferase: CEW91_07265.
Step 2: Adenylyl-[sulfur-carrier protein] => Thiocarboxy-[sulfur-carrier protein]. [Enzyme]-S-sulfanylcysteine + Adenylyl-[sulfur-carrier protein] + Reduced acceptor <=> AMP + Thiocarboxy-[sulfur-carrier protein] + [Enzyme]-cysteine + Acceptor (R07461, EC 2.8.1.4). Catalysed by tRNA uracil 4-sulfurtransferase: CEW91_02490.
Step 3: New starting compound: L-Tyrosine => Iminoglycine. L-Tyrosine + S-Adenosyl-L-methionine + Reduced acceptor <=> Iminoglycine + 4-Cresol + 5'-Deoxyadenosine + L-Methionine + Acceptor (R10246, EC 4.1.99.19). Catalysed by 2-iminoacetate synthase: CEW91_07280.
Step 4: 1-Deoxy-D-xylulose 5-phosphate + Iminoglycine + Thiocarboxy-[sulfur-carrier protein] => 2-[(2R,5Z)-2-Carboxy-4-methylthiazol-5(2H)-ylidene]ethyl phosphate. 1-Deoxy-D-xylulose 5-phosphate + Iminoglycine + Thiocarboxy-[sulfur-carrier protein] <=> 2-[(2R,5Z)-2-Carboxy-4-methylthiazol-5(2H)-ylidene]ethyl phosphate + Sulfur-carrier protein + 2 H2O (R10247, EC 2.8.1.10). Catalysed by thiazole synthase: CEW91_07275.
Step 5: 2-[(2R,5Z)-2-Carboxy-4-methylthiazol-5(2H)-ylidene]ethyl phosphate => 2-(2-Carboxy-4-methylthiazol-5-yl)ethyl phosphate. Reaction R09977. No gene is listed for this step.
Step 6: New starting compound: Aminoimidazole ribotide => 4-Amino-2-methyl-5-(phosphooxymethyl)pyrimidine. Aminoimidazole ribotide + S-Adenosyl-L-methionine <=> 4-Amino-2-methyl-5-(phosphooxymethyl)pyrimidine + 5'-Deoxyadenosine + L-Methionine + Formate + CO (R03472, EC 4.1.99.17). Catalysed by phosphomethylpyrimidine synthase: CEW91_07255.
Step 7: 4-Amino-2-methyl-5-(phosphooxymethyl)pyrimidine => 4-Amino-5-hydroxymethyl-2-methylpyrimidine diphosphate. ATP + 4-Amino-2-methyl-5-(phosphooxymethyl)pyrimidine <=> ADP + 4-Amino-5-hydroxymethyl-2-methylpyrimidine diphosphate (R04509, EC 2.7.4.7). Catalysed by hydroxymethylpyrimidine kinase / phosphomethylpyrimidine kinase / thiamine-phosphate diphosphorylase: CEW91_07260.
Step 8: 4-Amino-5-hydroxymethyl-2-methylpyrimidine diphosphate + 2-(2-Carboxy-4-methylthiazol-5-yl)ethyl phosphate => Thiamin monophosphate. 4-Amino-5-hydroxymethyl-2-methylpyrimidine diphosphate + 2-(2-Carboxy-4-methylthiazol-5-yl)ethyl phosphate <=> Thiamin monophosphate + Diphosphate + CO2 (R10712, EC 2.5.1.3). Catalysed by hydroxymethylpyrimidine kinase / phosphomethylpyrimidine kinase / thiamine-phosphate diphosphorylase: CEW91_07260.
Step 9: Thiamin monophosphate => Thiamin diphosphate. ATP + Thiamin monophosphate <=> ADP + Thiamin diphosphate (R00617, EC 2.7.4.16). Catalysed by thiamine-monophosphate kinase: thiL (CEW91_02455).

Reaction sequence 5 (genes listed for only part of it):
Step 1: GTP => Formamidopyrimidine nucleoside triphosphate. GTP + H2O <=> Formamidopyrimidine nucleoside triphosphate (R00428, EC 3.5.4.16). Catalysed by GTP cyclohydrolase IB: CEW91_10155.
Step 2: Formamidopyrimidine nucleoside triphosphate => 2,5-Diaminopyrimidine nucleoside triphosphate. Formamidopyrimidine nucleoside triphosphate + H2O <=> 2,5-Diaminopyrimidine nucleoside triphosphate + Formate (R05046, EC 3.5.4.16). Catalysed by GTP cyclohydrolase IB: CEW91_10155.
Step 3: 2,5-Diaminopyrimidine nucleoside triphosphate <=> 2,5-Diamino-6-(5'-triphosphoryl-3',4'-trihydroxy-2'-oxopentyl)-amino-4-oxopyrimidine (R05048, EC 3.5.4.16). Catalysed by GTP cyclohydrolase IB: CEW91_10155.
Step 4: 2,5-Diamino-6-(5'-triphosphoryl-3',4'-trihydroxy-2'-oxopentyl)-amino-4-oxopyrimidine => 7,8-Dihydroneopterin 3'-triphosphate. 7,8-Dihydroneopterin 3'-triphosphate + H2O <=> 2,5-Diamino-6-(5'-triphosphoryl-3',4'-trihydroxy-2'-oxopentyl)-amino-4-oxopyrimidine (R04639, EC 3.5.4.16). Catalysed by GTP cyclohydrolase IB: CEW91_10155.
Step 5: 7,8-Dihydroneopterin 3'-triphosphate => Dihydroneopterin phosphate. Reaction R04638. No gene is listed for this step.
Step 6: Dihydroneopterin phosphate => 7,8-Dihydroneopterin. Reaction R04621. No gene is listed for this step.
Alternative to steps 5-6: 7,8-Dihydroneopterin 3'-triphosphate => 7,8-Dihydroneopterin. 7,8-Dihydroneopterin 3'-triphosphate + 3 H2O <=> 7,8-Dihydroneopterin + 3 Orthophosphate (R04620, EC 3.1.3.1). Catalysed by alkaline phosphatase: CEW91_02985; alkaline phosphatase D: CEW91_03170, CEW91_09795.
Step 7: 7,8-Dihydroneopterin => 6-(Hydroxymethyl)-7,8-dihydropterin. 7,8-Dihydroneopterin <=> Glycolaldehyde + 6-(Hydroxymethyl)-7,8-dihydropterin (R03504, EC 4.1.2.25). Catalysed by 7,8-dihydroneopterin aldolase/epimerase/oxygenase: folB (CEW91_03185).
Step 8: 6-(Hydroxymethyl)-7,8-dihydropterin => 6-Hydroxymethyl-7,8-dihydropterin diphosphate. ATP + 6-(Hydroxymethyl)-7,8-dihydropterin <=> AMP + 6-Hydroxymethyl-7,8-dihydropterin diphosphate (R03503, EC 2.7.6.3). Catalysed by 2-amino-4-hydroxy-6-hydroxymethyldihydropteridine diphosphokinase: folK (CEW91_01860), folK (CEW91_01950), folK (CEW91_03190), folK (CEW91_05070).
Step 9: From the product of step 7: 6-(Hydroxymethyl)-7,8-dihydropterin => Dihydropteroate. 6-(Hydroxymethyl)-7,8-dihydropterin + 4-Aminobenzoate <=> Dihydropteroate + H2O (R03066, EC 2.5.1.15). Catalysed by dihydropteroate synthase: folP (CEW91_08245).
Step 10: From the product of step 8: 6-Hydroxymethyl-7,8-dihydropterin diphosphate => Dihydropteroate. 6-Hydroxymethyl-7,8-dihydropterin diphosphate + 4-Aminobenzoate <=> Diphosphate + Dihydropteroate (R03067, EC 2.5.1.15). Catalysed by dihydropteroate synthase: folP.
Step 11: Dihydropteroate => Dihydrofolate. ATP + Dihydropteroate + L-Glutamate <=> ADP + Orthophosphate + Dihydrofolate (R02237, EC 6.3.2.12, 6.3.2.17). Catalysed by dihydrofolate synthase / folylpolyglutamate synthase: CEW91_08470.
Step 12: Dihydrofolate <=> Tetrahydrofolate. Tetrahydrofolate + NAD+ <=> Dihydrofolate + NADH + H+ (R00936, EC 1.5.1.3). Catalysed by dihydrofolate reductase: CEW91_10210. Alternatively: Tetrahydrofolate + NADP+ <=> Dihydrofolate + NADPH + H+ (R00939, EC 1.5.1.3). Catalysed by dihydrofolate reductase: CEW91_10210.

Reaction sequence 6:
Step 1: D-Erythrose 4-phosphate <=> 4-Phospho-D-erythronate. D-Erythrose 4-phosphate + NAD+ + H2O <=> 4-Phospho-D-erythronate + NADH + H+ (R01825, EC 1.2.1.72). Catalysed by D-erythrose 4-phosphate dehydrogenase: CEW91_02150.
Step 2: 4-Phospho-D-erythronate <=> 2-Oxo-3-hydroxy-4-phosphobutanoate. 4-Phospho-D-erythronate + NAD+ <=> 2-Oxo-3-hydroxy-4-phosphobutanoate + NADH + H+ (R04210, EC 1.1.1.290). Catalysed by erythronate-4-phosphate dehydrogenase: CEW91_08495.
Step 3: 2-Oxo-3-hydroxy-4-phosphobutanoate <=> O-Phospho-4-hydroxy-L-threonine. O-Phospho-4-hydroxy-L-threonine + 2-Oxoglutarate <=> 2-Oxo-3-hydroxy-4-phosphobutanoate + L-Glutamate (R05085, EC 2.6.1.52). Catalysed by phosphoserine aminotransferase: CEW91_05925.
Step 4: O-Phospho-4-hydroxy-L-threonine => 2-Amino-3-oxo-4-phosphonooxybutyrate. O-Phospho-4-hydroxy-L-threonine + NAD+ <=> 2-Amino-3-oxo-4-phosphonooxybutyrate + NADH + H+ (R05681, EC 1.1.1.262). Catalysed by 4-hydroxythreonine-4-phosphate dehydrogenase: pdxA (CEW91_02060).
Step 5: 2-Amino-3-oxo-4-phosphonooxybutyrate => 3-Amino-2-oxopropyl phosphate. 2-Amino-3-oxo-4-phosphonooxybutyrate <=> 3-Amino-2-oxopropyl phosphate + CO2 (R07406, EC 1.1.1.262). Catalysed by 4-hydroxythreonine-4-phosphate dehydrogenase: pdxA.
Step 6: 3-Amino-2-oxopropyl phosphate => Pyridoxine phosphate. 3-Amino-2-oxopropyl phosphate + 1-Deoxy-D-xylulose 5-phosphate <=> Pyridoxine phosphate + Orthophosphate + 2 H2O (R05838, EC 2.6.99.2). Catalysed by pyridoxine 5-phosphate synthase: CEW91_07365.
Step 7: Pyridoxine phosphate => Pyridoxal phosphate. Pyridoxine phosphate + Oxygen <=> Hydrogen peroxide + Pyridoxal phosphate (R00278, EC 1.4.3.5). Catalysed by pyridoxamine 5'-phosphate oxidase: pdxH (CEW91_09520).

Reaction sequence 7:
Step 1: UMP <=> UDP. ATP + UMP <=> ADP + UDP (R00158, EC 2.7.4.22). Catalysed by uridylate kinase: CEW91_07555.
Step 2: UDP <=> UTP. ATP + UDP <=> ADP + UTP (R00156, EC 2.7.4.6). Catalysed by nucleoside-diphosphate kinase: CEW91_02850.
Step 3: UTP => CTP. ATP + UTP + Ammonia <=> ADP + Orthophosphate + CTP (R00571, EC 6.3.4.2). Catalysed by CTP synthase: pyrG (CEW91_07295). Alternatively: ATP + UTP + L-Glutamine + H2O <=> ADP + Orthophosphate + CTP + L-Glutamate (R00573, EC 6.3.4.2). Catalysed by CTP synthase: pyrG.
Step 4: CTP <=> CDP. ATP + CDP <=> ADP + CTP (R00570, EC 2.7.4.6). Catalysed by nucleoside-diphosphate kinase: CEW91_02850.

Reaction sequence 8:
Step 1: L-Aspartate => Iminoaspartate. L-Aspartate + Oxygen <=> Iminoaspartate + Hydrogen peroxide (R00481, EC 1.4.3.16). Catalysed by L-aspartate oxidase: CEW91_07415.
Step 2: Iminoaspartate => Quinolinate. Quinolinate + 2 H2O + Orthophosphate <=> Iminoaspartate + Glycerone phosphate (R04292, EC 2.5.1.72). Catalysed by quinolinate synthase: CEW91_08785.
Step 3: Quinolinate => Nicotinate D-ribonucleotide. Nicotinate D-ribonucleotide + Diphosphate + CO2 <=> Quinolinate + 5-Phospho-alpha-D-ribose 1-diphosphate (R03348, EC 2.4.2.19). Catalysed by nicotinate-nucleotide pyrophosphorylase (carboxylating): CEW91_10325.
Step 4: Nicotinate D-ribonucleotide => Deamino-NAD+. ATP + Nicotinate D-ribonucleotide <=> Diphosphate + Deamino-NAD+ (R03005, EC 2.7.7.18). Catalysed by nicotinate-nucleotide adenylyltransferase: CEW91_08115.
Step 5: Deamino-NAD+ => NAD+. ATP + Deamino-NAD+ + L-Glutamine + H2O <=> AMP + Diphosphate + NAD+ + L-Glutamate (R00257, EC 6.3.5.1). Catalysed by NAD+ synthase (glutamine-hydrolysing): CEW91_09405.

Reaction sequence 9:
Step 1: Pantothenate => D-4'-Phosphopantothenate. ATP + Pantothenate <=> ADP + D-4'-Phosphopantothenate (R03018, EC 2.7.1.33). Catalysed by type III pantothenate kinase: CEW91_03020.
Step 2: D-4'-Phosphopantothenate => (R)-4'-Phosphopantothenoyl-L-cysteine. CTP + D-4'-Phosphopantothenate + L-Cysteine <=> CMP + Diphosphate + (R)-4'-Phosphopantothenoyl-L-cysteine (R04231, EC 6.3.2.5). Catalysed by phosphopantothenoylcysteine decarboxylase / phosphopantothenate---cysteine ligase: CEW91_11375.
Step 3: (R)-4'-Phosphopantothenoyl-L-cysteine => Pantetheine 4'-phosphate. (R)-4'-Phosphopantothenoyl-L-cysteine <=> Pantetheine 4'-phosphate + CO2 (R03269, EC 4.1.1.36). Catalysed by phosphopantothenoylcysteine decarboxylase / phosphopantothenate---cysteine ligase: CEW91_11375.
Step 4: Pantetheine 4'-phosphate => Dephospho-CoA. ATP + Pantetheine 4'-phosphate <=> Diphosphate + Dephospho-CoA (R03035, EC 2.7.7.3). Catalysed by pantetheine-phosphate adenylyltransferase: CEW91_11210.
Step 5: Dephospho-CoA => CoA. ATP + Dephospho-CoA <=> ADP + CoA (R00130, EC 2.7.1.24). Catalysed by dephospho-CoA kinase: CEW91_10420.

Reaction sequence 10:
Step 1: Pimeloyl-[acyl-carrier protein] => 8-Amino-7-oxononanoate. Pimeloyl-[acyl-carrier protein] + L-Alanine <=> 8-Amino-7-oxononanoate + Acyl-carrier protein + CO2 (R10124, EC 2.3.1.47). Catalysed by 8-amino-7-oxononanoate synthase: CEW91_06105.
Step 2: New starting compound: Pimeloyl-CoA => 8-Amino-7-oxononanoate. Pimeloyl-CoA + L-Alanine <=> 8-Amino-7-oxononanoate + CoA + CO2 (R03210, EC 2.3.1.47). Catalysed by 8-amino-7-oxononanoate synthase: CEW91_06105.
Step 3: 8-Amino-7-oxononanoate => 7,8-Diaminononanoate. S-Adenosyl-L-methionine + 8-Amino-7-oxononanoate <=> S-Adenosyl-4-methylthio-2-oxobutanoate + 7,8-Diaminononanoate (R03231, EC 2.6.1.62). Catalysed by adenosylmethionine---8-amino-7-oxononanoate aminotransferase: CEW91_06095.
Step 4: 7,8-Diaminononanoate => Dethiobiotin. ATP + 7,8-Diaminononanoate + CO2 <=> ADP + Orthophosphate + Dethiobiotin (R03182, EC 6.3.3.3). Catalysed by dethiobiotin synthetase: bioD (CEW91_06115).
Step 5: Dethiobiotin => Biotin. Dethiobiotin + Sulfur donor + 2 S-Adenosyl-L-methionine + 2 e- + 2 H+ <=> Biotin + 2 L-Methionine + 2 5'-Deoxyadenosine (R01078, EC 2.8.1.6). Catalysed by biotin synthase: bioB (CEW91_06100).

Reaction sequence 11:
Step 1: IMP => N6-(1,2-Dicarboxyethyl)-AMP. GTP + IMP + L-Aspartate <=> GDP + Orthophosphate + N6-(1,2-Dicarboxyethyl)-AMP (R01135, EC 6.3.4.4). Catalysed by adenylosuccinate synthase: CEW91_10995.
Step 2: N6-(1,2-Dicarboxyethyl)-AMP => AMP. N6-(1,2-Dicarboxyethyl)-AMP <=> Fumarate + AMP (R01083, EC 4.3.2.2). Catalysed by adenylosuccinate lyase: CEW91_06160.
Step 3: AMP => ADP. ATP + AMP <=> 2 ADP (R00127, EC 2.7.4.3). Catalysed by adenylate kinase: CEW91_03885.
Step 4: ADP => ATP. ATP + NDP <=> ADP + Nucleoside triphosphate (R00331, EC 2.7.4.6). Catalysed by nucleoside-diphosphate kinase: CEW91_02850.

Reaction sequence 12:
Step 1: Octanoyl-[acp] => [Lipoyl-carrier protein E2]-N6-octanoyl-L-lysine. Octanoyl-[acp] + Lipoyl-carrier protein E2 <=> [Lipoyl-carrier protein E2]-N6-octanoyl-L-lysine + Acyl-carrier protein (R12427, EC 2.3.1.181). Catalysed by lipoyl(octanoyl) transferase: CEW91_08160.
Step 2: [Lipoyl-carrier protein E2]-N6-octanoyl-L-lysine => Enzyme N6-(dihydrolipoyl)lysine. [Lipoyl-carrier protein E2]-N6-octanoyl-L-lysine + [Fe-S] cluster scaffold protein carrying a [4Fe-4S]2+ cluster + 2 S-Adenosyl-L-methionine + 2 Reduced [2Fe-2S] ferredoxin + 8 H+ <=> Enzyme N6-(dihydrolipoyl)lysine + [Fe-S] cluster scaffold protein + 2 Hydrogen sulfide + 4 Fe2+ + 2 L-Methionine + 2 5'-Deoxyadenosine + 2 Oxidized [2Fe-2S] ferredoxin (R12423, EC 2.8.1.8). Catalysed by lipoyl synthase: lipA (CEW91_08165).
Step 3: From the substrate of step 1: Octanoyl-[acp] => [Glycine cleavage system H]-N6-octanoyl-L-lysine. Octanoyl-[acp] + Glycine cleavage system H <=> [Glycine cleavage system H]-N6-octanoyl-L-lysine + Acyl-carrier protein (R12428, EC 2.3.1.181). Catalysed by lipoyl(octanoyl) transferase: CEW91_08160.
Step 4: [Glycine cleavage system H]-N6-octanoyl-L-lysine => Dihydrolipoylprotein. [Glycine cleavage system H]-N6-octanoyl-L-lysine + [Fe-S] cluster scaffold protein carrying a [4Fe-4S]2+ cluster + 2 S-Adenosyl-L-methionine + 2 Reduced [2Fe-2S] ferredoxin + 8 H+ <=> Dihydrolipoylprotein + [Fe-S] cluster scaffold protein + 2 Hydrogen sulfide + 4 Fe2+ + 2 L-Methionine + 2 5'-Deoxyadenosine + 2 Oxidized [2Fe-2S] ferredoxin (R12424, EC 2.8.1.8). Catalysed by lipoyl synthase: lipA.

Reaction sequence 13:
Step 1: L-Glutamate => gamma-L-Glutamyl-L-cysteine. ATP + L-Glutamate + L-Cysteine <=> ADP + Orthophosphate + gamma-L-Glutamyl-L-cysteine (R00894, EC 6.3.2.2). Catalysed by glutamate---cysteine ligase: CEW91_04400.
Step 2: gamma-L-Glutamyl-L-cysteine => Glutathione. ATP + gamma-L-Glutamyl-L-cysteine + Glycine <=> ADP + Orthophosphate + Glutathione (R00497, EC 6.3.2.3). Catalysed by glutathione synthase: CEW91_02130.

Reaction sequence 14 (genes listed for only part of it):
Step 1: Malonyl-[acyl-carrier protein] => Malonyl-[acp] methyl ester. S-Adenosyl-L-methionine + Malonyl-[acyl-carrier protein] <=> S-Adenosyl-L-homocysteine + Malonyl-[acp] methyl ester (R09543, EC 2.1.1.197). Catalysed by malonyl-CoA O-methyltransferase: CEW91_06110.
Step 2: Malonyl-[acp] methyl ester => 3-Ketoglutaryl-[acp] methyl ester. Malonyl-[acp] methyl ester + Malonyl-[acyl-carrier protein] <=> 3-Ketoglutaryl-[acp] methyl ester + CO2 + Acyl-carrier protein (R10115, EC 2.3.1.41). Catalysed by 3-oxoacyl-[acyl-carrier-protein] synthase I: CEW91_08500.
Step 3: 3-Ketoglutaryl-[acp] methyl ester => 3-Hydroxyglutaryl-[acp] methyl ester. 3-Ketoglutaryl-[acp] methyl ester + NADPH + H+ <=> 3-Hydroxyglutaryl-[acp] methyl ester + NADP+ (R10116, EC 1.1.1.100). Catalysed by 3-oxoacyl-[acyl-carrier protein] reductase: CEW91_04870, fabG (CEW91_06020), fabG (CEW91_07675).
Step 4: 3-Hydroxyglutaryl-[acp] methyl ester => Enoylglutaryl-[acp] methyl ester. 3-Hydroxyglutaryl-[acp] methyl ester <=> Enoylglutaryl-[acp] methyl ester + H2O (R10117, EC 4.2.1.59). Catalysed by 3-hydroxyacyl-[acyl-carrier-protein] dehydratase: fabZ (CEW91_07510).
Step 5: Enoylglutaryl-[acp] methyl ester => Glutaryl-[acp] methyl ester. Reaction R10118. No gene is listed for this step.
Step 6: Glutaryl-[acp] methyl ester => 3-Ketopimeloyl-[acp] methyl ester. Glutaryl-[acp] methyl ester + Malonyl-[acyl-carrier protein] <=> 3-Ketopimeloyl-[acp] methyl ester + CO2 + Acyl-carrier protein (R10119, EC 2.3.1.41). Catalysed by 3-oxoacyl-[acyl-carrier-protein] synthase I: CEW91_08500.
Step 7: 3-Ketopimeloyl-[acp] methyl ester => 3-Hydroxypimeloyl-[acp] methyl ester. 3-Ketopimeloyl-[acp] methyl ester + NADPH + H+ <=> 3-Hydroxypimeloyl-[acp] methyl ester + NADP+ (R10120, EC 1.1.1.100). Catalysed by 3-oxoacyl-[acyl-carrier protein] reductase: CEW91_04870, fabG.
Step 8: 3-Hydroxypimeloyl-[acp] methyl ester => Enoylpimeloyl-[acp] methyl ester. 3-Hydroxypimeloyl-[acp] methyl ester <=> Enoylpimeloyl-[acp] methyl ester + H2O (R10121, EC 4.2.1.59). Catalysed by 3-hydroxyacyl-[acyl-carrier-protein] dehydratase: fabZ.
Step 9: Enoylpimeloyl-[acp] methyl ester => Pimeloyl-[acyl-carrier protein] methyl ester. Reaction R10122. No gene is listed for this step.
Step 10: Pimeloyl-[acyl-carrier protein] methyl ester => Pimeloyl-[acyl-carrier protein]. Pimeloyl-[acyl-carrier protein] methyl ester + H2O <=> Pimeloyl-[acyl-carrier protein] + Methanol (R09725, EC 3.1.1.85). Catalysed by pimeloyl-[acyl-carrier protein] methyl ester esterase: bioH (CEW91_11340).

Reaction sequence 15:
Step 1: L-Glutamine => Carbamoyl phosphate. 2 ATP + L-Glutamine + HCO3- + H2O <=> 2 ADP + Orthophosphate + L-Glutamate + Carbamoyl phosphate (R00575, EC 6.3.5.5). Catalysed by carbamoyl-phosphate synthase large subunit: carB (CEW91_08275); carbamoyl-phosphate synthase small subunit: CEW91_08280.
Step 2: Carbamoyl phosphate => N-Carbamoyl-L-aspartate. Carbamoyl phosphate + L-Aspartate <=> Orthophosphate + N-Carbamoyl-L-aspartate (R01397, EC 2.1.3.2). Catalysed by aspartate carbamoyltransferase catalytic subunit: CEW91_01905, CEW91_01995, CEW91_05085.
Step 3: N-Carbamoyl-L-aspartate => (S)-Dihydroorotate. (S)-Dihydroorotate + H2O <=> N-Carbamoyl-L-aspartate (R01993, EC 3.5.2.3). Catalysed by dihydroorotase: CEW91_10860.
Step 4: (S)-Dihydroorotate => Orotate. (S)-Dihydroorotate + Quinone <=> Orotate + Hydroquinone (R01868, EC 1.3.5.2). Catalysed by dihydroorotate dehydrogenase: CEW91_06395.
Step 5: Orotate + 5-Phospho-alpha-D-ribose 1-diphosphate => Orotidine 5'-phosphate. Orotidine 5'-phosphate + Diphosphate <=> Orotate + 5-Phospho-alpha-D-ribose 1-diphosphate (R01870, EC 2.4.2.10). Catalysed by orotate phosphoribosyltransferase: CEW91_00945.
Step 6: Orotidine 5'-phosphate => UMP. Orotidine 5'-phosphate <=> UMP + CO2 (R00965, EC 4.1.1.23). Catalysed by orotidine-5'-phosphate decarboxylase: pyrF (CEW91_05965).

Reaction sequence 16 (genes listed for only part of it):
Step 1: L-Valine <=> 3-Methyl-2-oxobutanoic acid. L-Valine + 2-Oxoglutarate <=> 3-Methyl-2-oxobutanoic acid + L-Glutamate (R01214, EC 2.6.1.42). Catalysed by branched-chain amino acid aminotransferase: CEW91_04945.
Step 2: 3-Methyl-2-oxobutanoic acid => 2-Dehydropantoate. 5,10-Methylenetetrahydrofolate + 3-Methyl-2-oxobutanoic acid + H2O <=> Tetrahydrofolate + 2-Dehydropantoate (R01226, EC 2.1.2.11). Catalysed by 3-methyl-2-oxobutanoate hydroxymethyltransferase: panB (CEW91_01855).
Step 3: 2-Dehydropantoate => (R)-Pantoate. (R)-Pantoate + NADP+ <=> 2-Dehydropantoate + NADPH + H+ (R02472, EC 1.1.1.169). Catalysed by 2-dehydropantoate 2-reductase: CEW91_03775.
Step 4: New starting compound: L-Aspartate => beta-Alanine. Reaction R00489. No gene is listed for this step.
Step 5: (R)-Pantoate + beta-Alanine => Pantothenate. ATP + (R)-Pantoate + beta-Alanine <=> AMP + Diphosphate + Pantothenate (R02473, EC 6.3.2.1). Catalysed by pantoate--beta-alanine ligase: CEW91_01850.

Reaction sequence 17 (genes listed for only part of it):
Step 1: Tetrahydrofolate => 5,10-Methylenetetrahydrofolate. 5,10-Methylenetetrahydrofolate + Glycine + H2O <=> Tetrahydrofolate + L-Serine (R00945, EC 2.1.2.1). Catalysed by glycine hydroxymethyltransferase: glyA (CEW91_03755).
Step 2: 5,10-Methylenetetrahydrofolate <=> 5,10-Methenyltetrahydrofolate. 5,10-Methylenetetrahydrofolate + NADP+ <=> 5,10-Methenyltetrahydrofolate + NADPH (R01220, EC 1.5.1.5). Catalysed by methylenetetrahydrofolate dehydrogenase (NADP+) / methenyltetrahydrofolate cyclohydrolase: CEW91_08435.
Step 3: 5,10-Methenyltetrahydrofolate <=> 10-Formyltetrahydrofolate. 5,10-Methenyltetrahydrofolate + H2O <=> 10-Formyltetrahydrofolate + H+ (R01655, EC 3.5.4.9). Catalysed by methylenetetrahydrofolate dehydrogenase (NADP+) / methenyltetrahydrofolate cyclohydrolase: CEW91_08435.
Step 4: 10-Formyltetrahydrofolate => Tetrahydrofolate. Reaction R00943. No gene is listed for this step.

Further reactions:
Uroporphyrinogen III => Precorrin 2. 2 S-Adenosyl-L-methionine + Uroporphyrinogen III <=> 2 S-Adenosyl-L-homocysteine + Precorrin 2 (R03194, EC 2.1.1.107). Catalysed by uroporphyrinogen III methyltransferase / synthase: CEW91_00320.
Demethylmenaquinol => Menaquinol. Demethylmenaquinol + S-Adenosyl-L-methionine <=> Menaquinol + S-Adenosyl-L-homocysteine (R09736, EC 2.1.1.163). Catalysed by demethylmenaquinone methyltransferase / 2-methoxy-6-polyprenyl-1,4-benzoquinol methylase: CEW91_01215.
Adenosyl cobyrinate hexaamide => Adenosyl cobinamide. ATP + Adenosyl cobyrinate hexaamide + (R)-1-Aminopropan-2-ol <=> ADP + Orthophosphate + Adenosyl cobinamide (R07302, EC 6.3.1.10). Catalysed by adenosylcobinamide-phosphate synthase: CEW91_10165.
Adenosyl cobyrinate hexaamide => Adenosyl cobinamide phosphate. Adenosyl cobyrinate hexaamide + D-1-Aminopropan-2-ol O-phosphate + ATP <=> Adenosyl cobinamide phosphate + ADP + Orthophosphate (R06529, EC 6.3.1.10). Catalysed by adenosylcobinamide-phosphate synthase: CEW91_10165.
Coproporphyrin III => Fe-coproporphyrin III. Fe-coproporphyrin III + 2 H+ <=> Coproporphyrin III + Fe2+ (R11329, EC 4.99.1.9). Catalysed by protoporphyrin/coproporphyrin ferrochelatase: CEW91_01365.
3-Hydroxy-L-kynurenine => 3-Hydroxyanthranilate. 3-Hydroxy-L-kynurenine + H2O <=> 3-Hydroxyanthranilate + L-Alanine (R02668, EC 3.7.1.3). Catalysed by kynureninase: kynU (CEW91_02275).
D-Glucose 1-phosphate => UDP-glucose. UTP + D-Glucose 1-phosphate <=> Diphosphate + UDP-glucose (R00289, EC 2.7.7.9). Catalysed by UTP--glucose-1-phosphate uridylyltransferase: galU (CEW91_08875).
UDP-glucose => UDP-glucuronate. UDP-glucose + H2O + 2 NAD+ <=> UDP-glucuronate + 2 NADH + 2 H+ (R00286, EC 1.1.1.22). Catalysed by UDPglucose 6-dehydrogenase: CEW91_09840.
Thiamin monophosphate => Thiamine. Thiamin monophosphate + H2O <=> Thiamine + Orthophosphate (R02135, EC 3.1.3.1). Catalysed by alkaline phosphatase: CEW91_02985.
3-Aminopropanal => beta-Alanine. 3-Aminopropanal + NAD+ + H2O <=> beta-Alanine + NADH + H+ (R00904, EC 1.2.1.3). Catalysed by aldehyde dehydrogenase (NAD+): CEW91_03065.
8-Amino-7-(carboxyamino)nonanoate => Dethiobiotin. 8-Amino-7-(carboxyamino)nonanoate + ATP <=> Dethiobiotin + ADP + Orthophosphate (R12934, EC 6.3.3.3). Catalysed by dethiobiotin synthetase: bioD.
Chorismate => 4-Amino-4-deoxychorismate. Chorismate + L-Glutamine <=> 4-Amino-4-deoxychorismate + L-Glutamate (R01716, EC 2.6.1.85). Catalysed by para-aminobenzoate synthetase component II: CEW91_01475; para-aminobenzoate synthetase component I: pabB (CEW91_04525).
4-Amino-4-deoxychorismate => 4-Aminobenzoate. 4-Amino-4-deoxychorismate <=> 4-Aminobenzoate + Pyruvate (R05553, EC 4.1.3.38). Catalysed by 4-amino-4-deoxychorismate lyase: pabC (CEW91_06030).
Phylloquinone => Phylloquinol. Phylloquinone + NADH + H+ <=> Phylloquinol + NAD+ (R03816, EC 1.6.5.2). Catalysed by NAD(P)H dehydrogenase (quinone): wrbA (CEW91_05440).
Heme => Heme O. Heme + H2O + trans,trans-Farnesyl diphosphate <=> Heme O + Diphosphate (R07411, EC 2.5.1.141). Catalysed by heme o synthase: CEW91_11305.
Heme O => Heme A. Heme O + H2O + 2 Acceptor <=> Heme A + 2 Reduced acceptor (R07412, EC 1.17.99.9). Catalysed by heme a synthase: CEW91_11300.
GTP => 7,8-Dihydroneopterin 3'-triphosphate. GTP + H2O <=> 7,8-Dihydroneopterin 3'-triphosphate + Formate (R00424, EC 3.5.4.16). Catalysed by GTP cyclohydrolase IB: CEW91_10155.
4-Methyl-5-(2-phosphooxyethyl)thiazole + 4-Amino-5-hydroxymethyl-2-methylpyrimidine diphosphate => Thiamin monophosphate. 4-Amino-5-hydroxymethyl-2-methylpyrimidine diphosphate + 4-Methyl-5-(2-phosphooxyethyl)thiazole <=> Diphosphate + Thiamin monophosphate (R03223, EC 2.5.1.3). Catalysed by hydroxymethylpyrimidine kinase / phosphomethylpyrimidine kinase / thiamine-phosphate diphosphorylase: CEW91_07260.
Menaquinone => Menaquinol. Menaquinone + H+ + NADH <=> Menaquinol + NAD+ (R02964, EC 1.6.5.2). Catalysed by NAD(P)H dehydrogenase (quinone): wrbA.
NAD+ => NADP+. ATP + NAD+ <=> ADP + NADP+ (R00104, EC 2.7.1.23). Catalysed by NAD+ kinase: ppnK (CEW91_08315).
Dihydrofolate <=> Folate. Dihydrofolate + NAD+ <=> Folate + NADH + H+ (R02235, EC 1.5.1.3). Catalysed by dihydrofolate reductase: CEW91_10210.
Folate => Tetrahydrofolate. Tetrahydrofolate + 2 NAD+ <=> Folate + 2 NADH + 2 H+ (R00937, EC 1.5.1.3). Catalysed by dihydrofolate reductase: CEW91_10210.
Tetrahydrofolate <=> THF-L-glutamate. ATP + Tetrahydrofolate + L-Glutamate <=> ADP + Orthophosphate + THF-L-glutamate (R00942, EC 6.3.2.17). Catalysed by dihydrofolate synthase / folylpolyglutamate synthase: CEW91_08470.
Folate => Tetrahydrofolate. Tetrahydrofolate + 2 NADP+ <=> Folate + 2 NADPH + 2 H+ (R00940, EC 1.5.1.3). Catalysed by dihydrofolate reductase: CEW91_10210.
Dihydrofolate <=> Folate. Dihydrofolate + NADP+ <=> Folate + NADPH + H+ (R02236, EC 1.5.1.3). Catalysed by dihydrofolate reductase: CEW91_10210.
4-Amino-5-hydroxymethyl-2-methylpyrimidine => 4-Amino-2-methyl-5-(phosphooxymethyl)pyrimidine. ATP + 4-Amino-5-hydroxymethyl-2-methylpyrimidine <=> ADP + 4-Amino-2-methyl-5-(phosphooxymethyl)pyrimidine (R03471, EC 2.7.1.49). Catalysed by hydroxymethylpyrimidine kinase / phosphomethylpyrimidine kinase / thiamine-phosphate diphosphorylase: CEW91_07260.
Enzyme N6-(dihydrolipoyl)lysine <=> Enzyme N6-(lipoyl)lysine. Enzyme N6-(dihydrolipoyl)lysine + NAD+ <=> Enzyme N6-(lipoyl)lysine + NADH + H+ (R07618, EC 1.8.1.4). Catalysed by dihydrolipoyl dehydrogenase: lpdA (CEW91_10295).
L-Methionine => S-Adenosyl-L-methionine. Orthophosphate + Diphosphate + S-Adenosyl-L-methionine <=> ATP + L-Methionine + H2O (R00177, EC 2.5.1.6). Catalysed by S-adenosylmethionine synthetase: metK (CEW91_02140).
Nicotinamide => Nicotinate. Nicotinamide + H2O <=> Nicotinate + Ammonia (R01268, EC 3.5.1.19). Catalysed by nicotinamidase/pyrazinamidase: CEW91_11870.
Nicotinate => Nicotinate D-ribonucleotide. Nicotinate D-ribonucleotide + Diphosphate + ADP + Orthophosphate <=> Nicotinate + 5-Phospho-alpha-D-ribose 1-diphosphate + ATP + H2O + H+ (R01724, EC 6.3.4.21). Catalysed by nicotinate phosphoribosyltransferase: CEW91_11875.
3-(4-Hydroxyphenyl)pyruvate => Homogentisate. 3-(4-Hydroxyphenyl)pyruvate + Oxygen <=> Homogentisate + CO2 (R02521, EC 1.13.11.27). Catalysed by 4-hydroxyphenylpyruvate dioxygenase: hppD (CEW91_07070).
L-Cysteine => [Enzyme]-S-sulfanylcysteine. [Enzyme]-cysteine + L-Cysteine <=> [Enzyme]-S-sulfanylcysteine + L-Alanine (R07460, EC 2.8.1.7). Catalysed by cysteine desulfurase: CEW91_02840, CEW91_08605.
7,8-Dihydrobiopterin => Tetrahydrobiopterin. Tetrahydrobiopterin + NADP+ <=> 7,8-Dihydrobiopterin + NADPH + H+ (R11765, EC 1.5.1.3). Catalysed by dihydrofolate reductase: CEW91_10210.
THF-polyglutamate <=> THF-polyglutamate. ATP + THF-polyglutamate(n) + L-Glutamate <=> ADP + Orthophosphate + THF-polyglutamate(n+1) (R04241, EC 6.3.2.17). Catalysed by dihydrofolate synthase / folylpolyglutamate synthase: CEW91_08470.

Name of this pathway: Biosynthesis of cofactors - Idiomarina piscisalsi
KEGG pathway ipi01240
Class: Pathway map

Modules complete in this genome:
Riboflavin biosynthesis, plants and bacteria, GTP => riboflavin/FMN/FAD (M00125)
Tetrahydrofolate biosynthesis, GTP => THF (M00126)
Thiamine biosynthesis, prokaryotes, AIR (+ DXP/tyrosine) => TMP/TPP (M00127)
Adenine ribonucleotide biosynthesis, IMP => ADP,ATP (M00049)
Pyrimidine ribonucleotide biosynthesis, UMP => UDP/UTP,CDP/CTP (M00052)
NAD biosynthesis, aspartate => quinolinate => NAD (M00115)
Ubiquinone biosynthesis, prokaryotes, chorismate (+ polyprenyl-PP) => ubiquinol (M00117)
Glutathione biosynthesis, glutamate => glutathione (M00118)
Coenzyme A biosynthesis, pantothenate => CoA (M00120)
Heme biosynthesis, plants and bacteria, glutamate => heme (M00121)
Biotin biosynthesis, pimeloyl-ACP/CoA => biotin (M00123)
Pyridoxal phosphate biosynthesis, erythrose-4P => pyridoxal-P (M00124)
Lipoic acid biosynthesis, plants and bacteria, octanoyl-ACP => dihydrolipoyl-E2/H (M00881)
